Triacylglycerol biosynthesis in Phaeodactylum tricornutum CCAP 1055/1 (part 3 of 12)
Subsystem of Model_PtHT_1 (jdtibochab/sensitivityAnalysis), a genome-scale metabolic model of Phaeodactylum tricornutum CCAP 1055/1. It holds 1121 reactions and 6 genes.

198. Phospholipid: diacylglycerol acyltransferase (16:0/16:0/18:2(9Z,12Z)) (PLDAGAT_PALM_PALM_LNA_PE_9_c)
   1,2-Diacyl-sn-glycerol (dihexadecanoyl, n-C16:0) + Phosphatidylethanolamine(14:0/18:2(9Z,12Z)) → 1-Acyl-sn-glycero-3-phosphoethanolamine (n-C14:0) + Triacylglycerol (16:0/16:0/18:2(9Z,12Z))  (cytosol)
   Genes: PHATRDRAFT_49702

199. Phospholipid: diacylglycerol acyltransferase (16:0/16:0/18:2(9Z,12Z)) (PLDAGAT_PALM_PALM_LNA_PE_10_c)
   1,2-Diacyl-sn-glycerol (dihexadecanoyl, n-C16:0) + Phosphatidylethanolamine(16:0/18:2(9Z,12Z)) → 1-Acyl-sn-glycero-3-phosphoethanolamine (n-C16:0) + Triacylglycerol (16:0/16:0/18:2(9Z,12Z))  (cytosol)
   Genes: PHATRDRAFT_49702

200. Phospholipid: diacylglycerol acyltransferase (16:0/16:0/18:2(9Z,12Z)) (PLDAGAT_PALM_PALM_LNA_PE_11_c)
   1,2-Diacyl-sn-glycerol (dihexadecanoyl, n-C16:0) + Phosphatidylethanolamine(16:1(9Z)/18:2(9Z,12Z)) → 1-Acyl-sn-glycero-3-phosphoethanolamine (n-C16:1) + Triacylglycerol (16:0/16:0/18:2(9Z,12Z))  (cytosol)
   Genes: PHATRDRAFT_49702

201. Phospholipid: diacylglycerol acyltransferase (16:0/16:0/18:2(9Z,12Z)) (PLDAGAT_PALM_PALM_LNA_PE_12_c)
   1,2-Diacyl-sn-glycerol (dihexadecanoyl, n-C16:0) + Phosphatidylethanolamine(18:0/18:2(9Z,12Z)) → 1-Acyl-sn-glycero-3-phosphoethanolamine (n-C18:0) + Triacylglycerol (16:0/16:0/18:2(9Z,12Z))  (cytosol)
   Genes: PHATRDRAFT_49702

202. Phospholipid: diacylglycerol acyltransferase (16:0/16:0/18:2(9Z,12Z)) (PLDAGAT_PALM_PALM_LNA_PE_13_c)
   1,2-Diacyl-sn-glycerol (dihexadecanoyl, n-C16:0) + Phosphatidylethanolamine(18:2(9Z,12Z)/18:2(9Z,12Z)) → 1-18:2(9Z,12Z)-2-lysophosphatidylethanolamine + Triacylglycerol (16:0/16:0/18:2(9Z,12Z))  (cytosol)
   Genes: PHATRDRAFT_49702

203. Phospholipid: diacylglycerol acyltransferase (16:0/16:0/18:2(9Z,12Z)) (PLDAGAT_PALM_PALM_LNA_PE_14_c)
   1,2-Diacyl-sn-glycerol (dihexadecanoyl, n-C16:0) + Phosphatidylethanolamine(18:1(9Z)/18:2(9Z,12Z)) → 1-Acyl-sn-glycero-3-phosphoethanolamine (n-C18:1) + Triacylglycerol (16:0/16:0/18:2(9Z,12Z))  (cytosol)
   Genes: PHATRDRAFT_49702

204. Phospholipid: diacylglycerol acyltransferase (16:0/16:0/18:2(9Z,12Z)) (PLDAGAT_PALM_PALM_LNA_PE_15_c)
   1,2-Diacyl-sn-glycerol (dihexadecanoyl, n-C16:0) + Phosphatidylethanolamine(20:5(5Z,8Z,11Z,14Z,17Z)/18:2(9Z,12Z)) → 1-20:5(5Z,8Z,11Z,14Z,17Z)-2-lysophosphatidylethanolamine + Triacylglycerol (16:0/16:0/18:2(9Z,12Z))  (cytosol)
   Genes: PHATRDRAFT_49702

205. Phospholipid: diacylglycerol acyltransferase (16:0/16:0/18:2(9Z,12Z)) (PLDAGAT_PALM_PALM_LNA_PE_16_c)
   1,2-Diacyl-sn-glycerol (dihexadecanoyl, n-C16:0) + Phosphatidylethanolamine(22:6(4Z,7Z,10Z,13Z,16Z,19Z)/18:2(9Z,12Z)) → 1-22:6(4Z,7Z,10Z,13Z,16Z,19Z)-2-lysophosphatidylethanolamine + Triacylglycerol (16:0/16:0/18:2(9Z,12Z))  (cytosol)
   Genes: PHATRDRAFT_49702

206. Phospholipid: diacylglycerol acyltransferase (18:2(9Z,12Z)/20:5(5Z,8Z,11Z,14Z,17Z)/20:4(5Z,8Z,11Z,14Z)) (PLDAGAT_LNA_EPA_ARA_PC_1_c)
   Phosphatidylcholine(14:0/20:4(5Z,8Z,11Z,14Z)) + 1,2-Diacyl-sn-glycerol(18:2(9Z,12Z)/20:5(5Z,8Z,11Z,14Z,17Z)) → 1-14:0-2-lysophosphatidylcholine + Triacylglycerol (18:2(9Z,12Z)/20:5(5Z,8Z,11Z,14Z,17Z)/20:4(5Z,8Z,11Z,14Z))  (cytosol)
   Genes: PHATRDRAFT_49702

207. Phospholipid: diacylglycerol acyltransferase (18:2(9Z,12Z)/20:5(5Z,8Z,11Z,14Z,17Z)/20:4(5Z,8Z,11Z,14Z)) (PLDAGAT_LNA_EPA_ARA_PC_2_c)
   Phosphatidylcholine(16:0/20:4(5Z,8Z,11Z,14Z)) + 1,2-Diacyl-sn-glycerol(18:2(9Z,12Z)/20:5(5Z,8Z,11Z,14Z,17Z)) → 1-16:0-2-lysophosphatidylcholine + Triacylglycerol (18:2(9Z,12Z)/20:5(5Z,8Z,11Z,14Z,17Z)/20:4(5Z,8Z,11Z,14Z))  (cytosol)
   Genes: PHATRDRAFT_49702

208. Phospholipid: diacylglycerol acyltransferase (18:2(9Z,12Z)/20:5(5Z,8Z,11Z,14Z,17Z)/20:4(5Z,8Z,11Z,14Z)) (PLDAGAT_LNA_EPA_ARA_PC_3_c)
   Phosphatidylcholine(16:1(9Z)/20:4(5Z,8Z,11Z,14Z)) + 1,2-Diacyl-sn-glycerol(18:2(9Z,12Z)/20:5(5Z,8Z,11Z,14Z,17Z)) → 1-16:1(9Z)-2-lysophosphatidylcholine + Triacylglycerol (18:2(9Z,12Z)/20:5(5Z,8Z,11Z,14Z,17Z)/20:4(5Z,8Z,11Z,14Z))  (cytosol)
   Genes: PHATRDRAFT_49702

209. Phospholipid: diacylglycerol acyltransferase (18:2(9Z,12Z)/20:5(5Z,8Z,11Z,14Z,17Z)/20:4(5Z,8Z,11Z,14Z)) (PLDAGAT_LNA_EPA_ARA_PC_4_c)
   Phosphatidylcholine(18:0/20:4(5Z,8Z,11Z,14Z)) + 1,2-Diacyl-sn-glycerol(18:2(9Z,12Z)/20:5(5Z,8Z,11Z,14Z,17Z)) → 1-18:0-2-lysophosphatidylcholine + Triacylglycerol (18:2(9Z,12Z)/20:5(5Z,8Z,11Z,14Z,17Z)/20:4(5Z,8Z,11Z,14Z))  (cytosol)
   Genes: PHATRDRAFT_49702

210. Phospholipid: diacylglycerol acyltransferase (18:2(9Z,12Z)/20:5(5Z,8Z,11Z,14Z,17Z)/20:4(5Z,8Z,11Z,14Z)) (PLDAGAT_LNA_EPA_ARA_PC_5_c)
   Phosphatidylcholine(18:2(9Z,12Z)/20:4(5Z,8Z,11Z,14Z)) + 1,2-Diacyl-sn-glycerol(18:2(9Z,12Z)/20:5(5Z,8Z,11Z,14Z,17Z)) → 1-18:2(9Z,12Z)-2-lysophosphatidylcholine + Triacylglycerol (18:2(9Z,12Z)/20:5(5Z,8Z,11Z,14Z,17Z)/20:4(5Z,8Z,11Z,14Z))  (cytosol)
   Genes: PHATRDRAFT_49702

211. Phospholipid: diacylglycerol acyltransferase (18:2(9Z,12Z)/20:5(5Z,8Z,11Z,14Z,17Z)/20:4(5Z,8Z,11Z,14Z)) (PLDAGAT_LNA_EPA_ARA_PC_6_c)
   Phosphatidylcholine(18:1(9Z)/20:4(5Z,8Z,11Z,14Z)) + 1,2-Diacyl-sn-glycerol(18:2(9Z,12Z)/20:5(5Z,8Z,11Z,14Z,17Z)) → 1-18:1(9Z)-2-lysophosphatidylcholine + Triacylglycerol (18:2(9Z,12Z)/20:5(5Z,8Z,11Z,14Z,17Z)/20:4(5Z,8Z,11Z,14Z))  (cytosol)
   Genes: PHATRDRAFT_49702

212. Phospholipid: diacylglycerol acyltransferase (18:2(9Z,12Z)/20:5(5Z,8Z,11Z,14Z,17Z)/20:4(5Z,8Z,11Z,14Z)) (PLDAGAT_LNA_EPA_ARA_PC_7_c)
   Phosphatidylcholine(20:5(5Z,8Z,11Z,14Z,17Z)/20:4(5Z,8Z,11Z,14Z)) + 1,2-Diacyl-sn-glycerol(18:2(9Z,12Z)/20:5(5Z,8Z,11Z,14Z,17Z)) → 1-20:5(5Z,8Z,11Z,14Z,17Z)-2-lysophosphatidylcholine + Triacylglycerol (18:2(9Z,12Z)/20:5(5Z,8Z,11Z,14Z,17Z)/20:4(5Z,8Z,11Z,14Z))  (cytosol)
   Genes: PHATRDRAFT_49702

213. Phospholipid: diacylglycerol acyltransferase (18:2(9Z,12Z)/20:5(5Z,8Z,11Z,14Z,17Z)/20:4(5Z,8Z,11Z,14Z)) (PLDAGAT_LNA_EPA_ARA_PC_8_c)
   Phosphatidylcholine(22:6(4Z,7Z,10Z,13Z,16Z,19Z)/20:4(5Z,8Z,11Z,14Z)) + 1,2-Diacyl-sn-glycerol(18:2(9Z,12Z)/20:5(5Z,8Z,11Z,14Z,17Z)) → 1-22:6(4Z,7Z,10Z,13Z,16Z,19Z)-2-lysophosphatidylcholine + Triacylglycerol (18:2(9Z,12Z)/20:5(5Z,8Z,11Z,14Z,17Z)/20:4(5Z,8Z,11Z,14Z))  (cytosol)
   Genes: PHATRDRAFT_49702

214. Phospholipid: diacylglycerol acyltransferase (18:2(9Z,12Z)/20:5(5Z,8Z,11Z,14Z,17Z)/20:4(5Z,8Z,11Z,14Z)) (PLDAGAT_LNA_EPA_ARA_PE_9_c)
   1,2-Diacyl-sn-glycerol(18:2(9Z,12Z)/20:5(5Z,8Z,11Z,14Z,17Z)) + Phosphatidylethanolamine(14:0/20:4(5Z,8Z,11Z,14Z)) → 1-Acyl-sn-glycero-3-phosphoethanolamine (n-C14:0) + Triacylglycerol (18:2(9Z,12Z)/20:5(5Z,8Z,11Z,14Z,17Z)/20:4(5Z,8Z,11Z,14Z))  (cytosol)
   Genes: PHATRDRAFT_49702

215. Phospholipid: diacylglycerol acyltransferase (18:2(9Z,12Z)/20:5(5Z,8Z,11Z,14Z,17Z)/20:4(5Z,8Z,11Z,14Z)) (PLDAGAT_LNA_EPA_ARA_PE_10_c)
   1,2-Diacyl-sn-glycerol(18:2(9Z,12Z)/20:5(5Z,8Z,11Z,14Z,17Z)) + Phosphatidylethanolamine(16:0/20:4(5Z,8Z,11Z,14Z)) → 1-Acyl-sn-glycero-3-phosphoethanolamine (n-C16:0) + Triacylglycerol (18:2(9Z,12Z)/20:5(5Z,8Z,11Z,14Z,17Z)/20:4(5Z,8Z,11Z,14Z))  (cytosol)
   Genes: PHATRDRAFT_49702

216. Phospholipid: diacylglycerol acyltransferase (18:2(9Z,12Z)/20:5(5Z,8Z,11Z,14Z,17Z)/20:4(5Z,8Z,11Z,14Z)) (PLDAGAT_LNA_EPA_ARA_PE_11_c)
   1,2-Diacyl-sn-glycerol(18:2(9Z,12Z)/20:5(5Z,8Z,11Z,14Z,17Z)) + Phosphatidylethanolamine(16:1(9Z)/20:4(5Z,8Z,11Z,14Z)) → 1-Acyl-sn-glycero-3-phosphoethanolamine (n-C16:1) + Triacylglycerol (18:2(9Z,12Z)/20:5(5Z,8Z,11Z,14Z,17Z)/20:4(5Z,8Z,11Z,14Z))  (cytosol)
   Genes: PHATRDRAFT_49702

217. Phospholipid: diacylglycerol acyltransferase (18:2(9Z,12Z)/20:5(5Z,8Z,11Z,14Z,17Z)/20:4(5Z,8Z,11Z,14Z)) (PLDAGAT_LNA_EPA_ARA_PE_12_c)
   1,2-Diacyl-sn-glycerol(18:2(9Z,12Z)/20:5(5Z,8Z,11Z,14Z,17Z)) + Phosphatidylethanolamine(18:0/20:4(5Z,8Z,11Z,14Z)) → 1-Acyl-sn-glycero-3-phosphoethanolamine (n-C18:0) + Triacylglycerol (18:2(9Z,12Z)/20:5(5Z,8Z,11Z,14Z,17Z)/20:4(5Z,8Z,11Z,14Z))  (cytosol)
   Genes: PHATRDRAFT_49702

218. Phospholipid: diacylglycerol acyltransferase (18:2(9Z,12Z)/20:5(5Z,8Z,11Z,14Z,17Z)/20:4(5Z,8Z,11Z,14Z)) (PLDAGAT_LNA_EPA_ARA_PE_13_c)
   1,2-Diacyl-sn-glycerol(18:2(9Z,12Z)/20:5(5Z,8Z,11Z,14Z,17Z)) + Phosphatidylethanolamine(18:2(9Z,12Z)/20:4(5Z,8Z,11Z,14Z)) → 1-18:2(9Z,12Z)-2-lysophosphatidylethanolamine + Triacylglycerol (18:2(9Z,12Z)/20:5(5Z,8Z,11Z,14Z,17Z)/20:4(5Z,8Z,11Z,14Z))  (cytosol)
   Genes: PHATRDRAFT_49702

219. Phospholipid: diacylglycerol acyltransferase (18:2(9Z,12Z)/20:5(5Z,8Z,11Z,14Z,17Z)/20:4(5Z,8Z,11Z,14Z)) (PLDAGAT_LNA_EPA_ARA_PE_14_c)
   1,2-Diacyl-sn-glycerol(18:2(9Z,12Z)/20:5(5Z,8Z,11Z,14Z,17Z)) + Phosphatidylethanolamine(18:1(9Z)/20:4(5Z,8Z,11Z,14Z)) → 1-Acyl-sn-glycero-3-phosphoethanolamine (n-C18:1) + Triacylglycerol (18:2(9Z,12Z)/20:5(5Z,8Z,11Z,14Z,17Z)/20:4(5Z,8Z,11Z,14Z))  (cytosol)
   Genes: PHATRDRAFT_49702

220. Phospholipid: diacylglycerol acyltransferase (18:2(9Z,12Z)/20:5(5Z,8Z,11Z,14Z,17Z)/20:4(5Z,8Z,11Z,14Z)) (PLDAGAT_LNA_EPA_ARA_PE_15_c)
   1,2-Diacyl-sn-glycerol(18:2(9Z,12Z)/20:5(5Z,8Z,11Z,14Z,17Z)) + Phosphatidylethanolamine(20:5(5Z,8Z,11Z,14Z,17Z)/20:4(5Z,8Z,11Z,14Z)) → 1-20:5(5Z,8Z,11Z,14Z,17Z)-2-lysophosphatidylethanolamine + Triacylglycerol (18:2(9Z,12Z)/20:5(5Z,8Z,11Z,14Z,17Z)/20:4(5Z,8Z,11Z,14Z))  (cytosol)
   Genes: PHATRDRAFT_49702

221. Phospholipid: diacylglycerol acyltransferase (18:2(9Z,12Z)/20:5(5Z,8Z,11Z,14Z,17Z)/20:4(5Z,8Z,11Z,14Z)) (PLDAGAT_LNA_EPA_ARA_PE_16_c)
   1,2-Diacyl-sn-glycerol(18:2(9Z,12Z)/20:5(5Z,8Z,11Z,14Z,17Z)) + Phosphatidylethanolamine(22:6(4Z,7Z,10Z,13Z,16Z,19Z)/20:4(5Z,8Z,11Z,14Z)) → 1-22:6(4Z,7Z,10Z,13Z,16Z,19Z)-2-lysophosphatidylethanolamine + Triacylglycerol (18:2(9Z,12Z)/20:5(5Z,8Z,11Z,14Z,17Z)/20:4(5Z,8Z,11Z,14Z))  (cytosol)
   Genes: PHATRDRAFT_49702

222. Phospholipid: diacylglycerol acyltransferase (18:2(9Z,12Z)/20:5(5Z,8Z,11Z,14Z,17Z)/18:2(9Z,12Z)) (PLDAGAT_LNA_EPA_LNA_PC_1_c)
   Phosphatidylcholine(14:0/18:2(9Z,12Z)) + 1,2-Diacyl-sn-glycerol(18:2(9Z,12Z)/20:5(5Z,8Z,11Z,14Z,17Z)) → 1-14:0-2-lysophosphatidylcholine + Triacylglycerol (18:2(9Z,12Z)/20:5(5Z,8Z,11Z,14Z,17Z)/18:2(9Z,12Z))  (cytosol)
   Genes: PHATRDRAFT_49702

223. Phospholipid: diacylglycerol acyltransferase (18:2(9Z,12Z)/20:5(5Z,8Z,11Z,14Z,17Z)/18:2(9Z,12Z)) (PLDAGAT_LNA_EPA_LNA_PC_2_c)
   Phosphatidylcholine(16:0/18:2(9Z,12Z)) + 1,2-Diacyl-sn-glycerol(18:2(9Z,12Z)/20:5(5Z,8Z,11Z,14Z,17Z)) → 1-16:0-2-lysophosphatidylcholine + Triacylglycerol (18:2(9Z,12Z)/20:5(5Z,8Z,11Z,14Z,17Z)/18:2(9Z,12Z))  (cytosol)
   Genes: PHATRDRAFT_49702

224. Phospholipid: diacylglycerol acyltransferase (18:2(9Z,12Z)/20:5(5Z,8Z,11Z,14Z,17Z)/18:2(9Z,12Z)) (PLDAGAT_LNA_EPA_LNA_PC_3_c)
   Phosphatidylcholine(16:1(9Z)/18:2(9Z,12Z)) + 1,2-Diacyl-sn-glycerol(18:2(9Z,12Z)/20:5(5Z,8Z,11Z,14Z,17Z)) → 1-16:1(9Z)-2-lysophosphatidylcholine + Triacylglycerol (18:2(9Z,12Z)/20:5(5Z,8Z,11Z,14Z,17Z)/18:2(9Z,12Z))  (cytosol)
   Genes: PHATRDRAFT_49702

225. Phospholipid: diacylglycerol acyltransferase (18:2(9Z,12Z)/20:5(5Z,8Z,11Z,14Z,17Z)/18:2(9Z,12Z)) (PLDAGAT_LNA_EPA_LNA_PC_4_c)
   Phosphatidylcholine(18:0/18:2(9Z,12Z)) + 1,2-Diacyl-sn-glycerol(18:2(9Z,12Z)/20:5(5Z,8Z,11Z,14Z,17Z)) → 1-18:0-2-lysophosphatidylcholine + Triacylglycerol (18:2(9Z,12Z)/20:5(5Z,8Z,11Z,14Z,17Z)/18:2(9Z,12Z))  (cytosol)
   Genes: PHATRDRAFT_49702

226. Phospholipid: diacylglycerol acyltransferase (18:2(9Z,12Z)/20:5(5Z,8Z,11Z,14Z,17Z)/18:2(9Z,12Z)) (PLDAGAT_LNA_EPA_LNA_PC_5_c)
   Phosphatidylcholine(18:2(9Z,12Z)/18:2(9Z,12Z)) + 1,2-Diacyl-sn-glycerol(18:2(9Z,12Z)/20:5(5Z,8Z,11Z,14Z,17Z)) → 1-18:2(9Z,12Z)-2-lysophosphatidylcholine + Triacylglycerol (18:2(9Z,12Z)/20:5(5Z,8Z,11Z,14Z,17Z)/18:2(9Z,12Z))  (cytosol)
   Genes: PHATRDRAFT_49702

227. Phospholipid: diacylglycerol acyltransferase (18:2(9Z,12Z)/20:5(5Z,8Z,11Z,14Z,17Z)/18:2(9Z,12Z)) (PLDAGAT_LNA_EPA_LNA_PC_6_c)
   Phosphatidylcholine(18:1(9Z)/18:2(9Z,12Z)) + 1,2-Diacyl-sn-glycerol(18:2(9Z,12Z)/20:5(5Z,8Z,11Z,14Z,17Z)) → 1-18:1(9Z)-2-lysophosphatidylcholine + Triacylglycerol (18:2(9Z,12Z)/20:5(5Z,8Z,11Z,14Z,17Z)/18:2(9Z,12Z))  (cytosol)
   Genes: PHATRDRAFT_49702

228. Phospholipid: diacylglycerol acyltransferase (18:2(9Z,12Z)/20:5(5Z,8Z,11Z,14Z,17Z)/18:2(9Z,12Z)) (PLDAGAT_LNA_EPA_LNA_PC_7_c)
   Phosphatidylcholine(20:5(5Z,8Z,11Z,14Z,17Z)/18:2(9Z,12Z)) + 1,2-Diacyl-sn-glycerol(18:2(9Z,12Z)/20:5(5Z,8Z,11Z,14Z,17Z)) → 1-20:5(5Z,8Z,11Z,14Z,17Z)-2-lysophosphatidylcholine + Triacylglycerol (18:2(9Z,12Z)/20:5(5Z,8Z,11Z,14Z,17Z)/18:2(9Z,12Z))  (cytosol)
   Genes: PHATRDRAFT_49702

229. Phospholipid: diacylglycerol acyltransferase (18:2(9Z,12Z)/20:5(5Z,8Z,11Z,14Z,17Z)/18:2(9Z,12Z)) (PLDAGAT_LNA_EPA_LNA_PC_8_c)
   Phosphatidylcholine(22:6(4Z,7Z,10Z,13Z,16Z,19Z)/18:2(9Z,12Z)) + 1,2-Diacyl-sn-glycerol(18:2(9Z,12Z)/20:5(5Z,8Z,11Z,14Z,17Z)) → 1-22:6(4Z,7Z,10Z,13Z,16Z,19Z)-2-lysophosphatidylcholine + Triacylglycerol (18:2(9Z,12Z)/20:5(5Z,8Z,11Z,14Z,17Z)/18:2(9Z,12Z))  (cytosol)
   Genes: PHATRDRAFT_49702

230. Phospholipid: diacylglycerol acyltransferase (18:2(9Z,12Z)/20:5(5Z,8Z,11Z,14Z,17Z)/18:2(9Z,12Z)) (PLDAGAT_LNA_EPA_LNA_PE_9_c)
   1,2-Diacyl-sn-glycerol(18:2(9Z,12Z)/20:5(5Z,8Z,11Z,14Z,17Z)) + Phosphatidylethanolamine(14:0/18:2(9Z,12Z)) → 1-Acyl-sn-glycero-3-phosphoethanolamine (n-C14:0) + Triacylglycerol (18:2(9Z,12Z)/20:5(5Z,8Z,11Z,14Z,17Z)/18:2(9Z,12Z))  (cytosol)
   Genes: PHATRDRAFT_49702

231. Phospholipid: diacylglycerol acyltransferase (18:2(9Z,12Z)/20:5(5Z,8Z,11Z,14Z,17Z)/18:2(9Z,12Z)) (PLDAGAT_LNA_EPA_LNA_PE_10_c)
   1,2-Diacyl-sn-glycerol(18:2(9Z,12Z)/20:5(5Z,8Z,11Z,14Z,17Z)) + Phosphatidylethanolamine(16:0/18:2(9Z,12Z)) → 1-Acyl-sn-glycero-3-phosphoethanolamine (n-C16:0) + Triacylglycerol (18:2(9Z,12Z)/20:5(5Z,8Z,11Z,14Z,17Z)/18:2(9Z,12Z))  (cytosol)
   Genes: PHATRDRAFT_49702

232. Phospholipid: diacylglycerol acyltransferase (18:2(9Z,12Z)/20:5(5Z,8Z,11Z,14Z,17Z)/18:2(9Z,12Z)) (PLDAGAT_LNA_EPA_LNA_PE_11_c)
   1,2-Diacyl-sn-glycerol(18:2(9Z,12Z)/20:5(5Z,8Z,11Z,14Z,17Z)) + Phosphatidylethanolamine(16:1(9Z)/18:2(9Z,12Z)) → 1-Acyl-sn-glycero-3-phosphoethanolamine (n-C16:1) + Triacylglycerol (18:2(9Z,12Z)/20:5(5Z,8Z,11Z,14Z,17Z)/18:2(9Z,12Z))  (cytosol)
   Genes: PHATRDRAFT_49702

233. Phospholipid: diacylglycerol acyltransferase (18:2(9Z,12Z)/20:5(5Z,8Z,11Z,14Z,17Z)/18:2(9Z,12Z)) (PLDAGAT_LNA_EPA_LNA_PE_12_c)
   1,2-Diacyl-sn-glycerol(18:2(9Z,12Z)/20:5(5Z,8Z,11Z,14Z,17Z)) + Phosphatidylethanolamine(18:0/18:2(9Z,12Z)) → 1-Acyl-sn-glycero-3-phosphoethanolamine (n-C18:0) + Triacylglycerol (18:2(9Z,12Z)/20:5(5Z,8Z,11Z,14Z,17Z)/18:2(9Z,12Z))  (cytosol)
   Genes: PHATRDRAFT_49702

234. Phospholipid: diacylglycerol acyltransferase (18:2(9Z,12Z)/20:5(5Z,8Z,11Z,14Z,17Z)/18:2(9Z,12Z)) (PLDAGAT_LNA_EPA_LNA_PE_13_c)
   1,2-Diacyl-sn-glycerol(18:2(9Z,12Z)/20:5(5Z,8Z,11Z,14Z,17Z)) + Phosphatidylethanolamine(18:2(9Z,12Z)/18:2(9Z,12Z)) → 1-18:2(9Z,12Z)-2-lysophosphatidylethanolamine + Triacylglycerol (18:2(9Z,12Z)/20:5(5Z,8Z,11Z,14Z,17Z)/18:2(9Z,12Z))  (cytosol)
   Genes: PHATRDRAFT_49702

235. Phospholipid: diacylglycerol acyltransferase (18:2(9Z,12Z)/20:5(5Z,8Z,11Z,14Z,17Z)/18:2(9Z,12Z)) (PLDAGAT_LNA_EPA_LNA_PE_14_c)
   1,2-Diacyl-sn-glycerol(18:2(9Z,12Z)/20:5(5Z,8Z,11Z,14Z,17Z)) + Phosphatidylethanolamine(18:1(9Z)/18:2(9Z,12Z)) → 1-Acyl-sn-glycero-3-phosphoethanolamine (n-C18:1) + Triacylglycerol (18:2(9Z,12Z)/20:5(5Z,8Z,11Z,14Z,17Z)/18:2(9Z,12Z))  (cytosol)
   Genes: PHATRDRAFT_49702

236. Phospholipid: diacylglycerol acyltransferase (18:2(9Z,12Z)/20:5(5Z,8Z,11Z,14Z,17Z)/18:2(9Z,12Z)) (PLDAGAT_LNA_EPA_LNA_PE_15_c)
   1,2-Diacyl-sn-glycerol(18:2(9Z,12Z)/20:5(5Z,8Z,11Z,14Z,17Z)) + Phosphatidylethanolamine(20:5(5Z,8Z,11Z,14Z,17Z)/18:2(9Z,12Z)) → 1-20:5(5Z,8Z,11Z,14Z,17Z)-2-lysophosphatidylethanolamine + Triacylglycerol (18:2(9Z,12Z)/20:5(5Z,8Z,11Z,14Z,17Z)/18:2(9Z,12Z))  (cytosol)
   Genes: PHATRDRAFT_49702

237. Phospholipid: diacylglycerol acyltransferase (18:2(9Z,12Z)/20:5(5Z,8Z,11Z,14Z,17Z)/18:2(9Z,12Z)) (PLDAGAT_LNA_EPA_LNA_PE_16_c)
   1,2-Diacyl-sn-glycerol(18:2(9Z,12Z)/20:5(5Z,8Z,11Z,14Z,17Z)) + Phosphatidylethanolamine(22:6(4Z,7Z,10Z,13Z,16Z,19Z)/18:2(9Z,12Z)) → 1-22:6(4Z,7Z,10Z,13Z,16Z,19Z)-2-lysophosphatidylethanolamine + Triacylglycerol (18:2(9Z,12Z)/20:5(5Z,8Z,11Z,14Z,17Z)/18:2(9Z,12Z))  (cytosol)
   Genes: PHATRDRAFT_49702

238. Phospholipid: diacylglycerol acyltransferase (18:2(9Z,12Z)/20:5(5Z,8Z,11Z,14Z,17Z)/18:3(6Z,9Z,12Z)) (PLDAGAT_LNA_EPA_GLNA_PC_1_c)
   Phosphatidylcholine(14:0/18:3(6Z,9Z,12Z)) + 1,2-Diacyl-sn-glycerol(18:2(9Z,12Z)/20:5(5Z,8Z,11Z,14Z,17Z)) → 1-14:0-2-lysophosphatidylcholine + Triacylglycerol (18:2(9Z,12Z)/20:5(5Z,8Z,11Z,14Z,17Z)/18:3(6Z,9Z,12Z))  (cytosol)
   Genes: PHATRDRAFT_49702

239. Phospholipid: diacylglycerol acyltransferase (18:2(9Z,12Z)/20:5(5Z,8Z,11Z,14Z,17Z)/18:3(6Z,9Z,12Z)) (PLDAGAT_LNA_EPA_GLNA_PC_2_c)
   Phosphatidylcholine(16:0/18:3(6Z,9Z,12Z)) + 1,2-Diacyl-sn-glycerol(18:2(9Z,12Z)/20:5(5Z,8Z,11Z,14Z,17Z)) → 1-16:0-2-lysophosphatidylcholine + Triacylglycerol (18:2(9Z,12Z)/20:5(5Z,8Z,11Z,14Z,17Z)/18:3(6Z,9Z,12Z))  (cytosol)
   Genes: PHATRDRAFT_49702

240. Phospholipid: diacylglycerol acyltransferase (18:2(9Z,12Z)/20:5(5Z,8Z,11Z,14Z,17Z)/18:3(6Z,9Z,12Z)) (PLDAGAT_LNA_EPA_GLNA_PC_3_c)
   Phosphatidylcholine(16:1(9Z)/18:3(6Z,9Z,12Z)) + 1,2-Diacyl-sn-glycerol(18:2(9Z,12Z)/20:5(5Z,8Z,11Z,14Z,17Z)) → 1-16:1(9Z)-2-lysophosphatidylcholine + Triacylglycerol (18:2(9Z,12Z)/20:5(5Z,8Z,11Z,14Z,17Z)/18:3(6Z,9Z,12Z))  (cytosol)
   Genes: PHATRDRAFT_49702

241. Phospholipid: diacylglycerol acyltransferase (18:2(9Z,12Z)/20:5(5Z,8Z,11Z,14Z,17Z)/18:3(6Z,9Z,12Z)) (PLDAGAT_LNA_EPA_GLNA_PC_4_c)
   Phosphatidylcholine(18:0/18:3(6Z,9Z,12Z)) + 1,2-Diacyl-sn-glycerol(18:2(9Z,12Z)/20:5(5Z,8Z,11Z,14Z,17Z)) → 1-18:0-2-lysophosphatidylcholine + Triacylglycerol (18:2(9Z,12Z)/20:5(5Z,8Z,11Z,14Z,17Z)/18:3(6Z,9Z,12Z))  (cytosol)
   Genes: PHATRDRAFT_49702

242. Phospholipid: diacylglycerol acyltransferase (18:2(9Z,12Z)/20:5(5Z,8Z,11Z,14Z,17Z)/18:3(6Z,9Z,12Z)) (PLDAGAT_LNA_EPA_GLNA_PC_5_c)
   Phosphatidylcholine(18:2(9Z,12Z)/18:3(6Z,9Z,12Z)) + 1,2-Diacyl-sn-glycerol(18:2(9Z,12Z)/20:5(5Z,8Z,11Z,14Z,17Z)) → 1-18:2(9Z,12Z)-2-lysophosphatidylcholine + Triacylglycerol (18:2(9Z,12Z)/20:5(5Z,8Z,11Z,14Z,17Z)/18:3(6Z,9Z,12Z))  (cytosol)
   Genes: PHATRDRAFT_49702

243. Phospholipid: diacylglycerol acyltransferase (18:2(9Z,12Z)/20:5(5Z,8Z,11Z,14Z,17Z)/18:3(6Z,9Z,12Z)) (PLDAGAT_LNA_EPA_GLNA_PC_6_c)
   Phosphatidylcholine(18:1(9Z)/18:3(6Z,9Z,12Z)) + 1,2-Diacyl-sn-glycerol(18:2(9Z,12Z)/20:5(5Z,8Z,11Z,14Z,17Z)) → 1-18:1(9Z)-2-lysophosphatidylcholine + Triacylglycerol (18:2(9Z,12Z)/20:5(5Z,8Z,11Z,14Z,17Z)/18:3(6Z,9Z,12Z))  (cytosol)
   Genes: PHATRDRAFT_49702

244. Phospholipid: diacylglycerol acyltransferase (18:2(9Z,12Z)/20:5(5Z,8Z,11Z,14Z,17Z)/18:3(6Z,9Z,12Z)) (PLDAGAT_LNA_EPA_GLNA_PC_7_c)
   Phosphatidylcholine(20:5(5Z,8Z,11Z,14Z,17Z)/18:3(6Z,9Z,12Z)) + 1,2-Diacyl-sn-glycerol(18:2(9Z,12Z)/20:5(5Z,8Z,11Z,14Z,17Z)) → 1-20:5(5Z,8Z,11Z,14Z,17Z)-2-lysophosphatidylcholine + Triacylglycerol (18:2(9Z,12Z)/20:5(5Z,8Z,11Z,14Z,17Z)/18:3(6Z,9Z,12Z))  (cytosol)
   Genes: PHATRDRAFT_49702

245. Phospholipid: diacylglycerol acyltransferase (18:2(9Z,12Z)/20:5(5Z,8Z,11Z,14Z,17Z)/18:3(6Z,9Z,12Z)) (PLDAGAT_LNA_EPA_GLNA_PC_8_c)
   Phosphatidylcholine(22:6(4Z,7Z,10Z,13Z,16Z,19Z)/18:3(6Z,9Z,12Z)) + 1,2-Diacyl-sn-glycerol(18:2(9Z,12Z)/20:5(5Z,8Z,11Z,14Z,17Z)) → 1-22:6(4Z,7Z,10Z,13Z,16Z,19Z)-2-lysophosphatidylcholine + Triacylglycerol (18:2(9Z,12Z)/20:5(5Z,8Z,11Z,14Z,17Z)/18:3(6Z,9Z,12Z))  (cytosol)
   Genes: PHATRDRAFT_49702

246. Phospholipid: diacylglycerol acyltransferase (18:2(9Z,12Z)/20:5(5Z,8Z,11Z,14Z,17Z)/18:3(6Z,9Z,12Z)) (PLDAGAT_LNA_EPA_GLNA_PE_9_c)
   1,2-Diacyl-sn-glycerol(18:2(9Z,12Z)/20:5(5Z,8Z,11Z,14Z,17Z)) + Phosphatidylethanolamine(14:0/18:3(6Z,9Z,12Z)) → 1-Acyl-sn-glycero-3-phosphoethanolamine (n-C14:0) + Triacylglycerol (18:2(9Z,12Z)/20:5(5Z,8Z,11Z,14Z,17Z)/18:3(6Z,9Z,12Z))  (cytosol)
   Genes: PHATRDRAFT_49702

247. Phospholipid: diacylglycerol acyltransferase (18:2(9Z,12Z)/20:5(5Z,8Z,11Z,14Z,17Z)/18:3(6Z,9Z,12Z)) (PLDAGAT_LNA_EPA_GLNA_PE_10_c)
   1,2-Diacyl-sn-glycerol(18:2(9Z,12Z)/20:5(5Z,8Z,11Z,14Z,17Z)) + Phosphatidylethanolamine(16:0/18:3(6Z,9Z,12Z)) → 1-Acyl-sn-glycero-3-phosphoethanolamine (n-C16:0) + Triacylglycerol (18:2(9Z,12Z)/20:5(5Z,8Z,11Z,14Z,17Z)/18:3(6Z,9Z,12Z))  (cytosol)
   Genes: PHATRDRAFT_49702

248. Phospholipid: diacylglycerol acyltransferase (18:2(9Z,12Z)/20:5(5Z,8Z,11Z,14Z,17Z)/18:3(6Z,9Z,12Z)) (PLDAGAT_LNA_EPA_GLNA_PE_11_c)
   1,2-Diacyl-sn-glycerol(18:2(9Z,12Z)/20:5(5Z,8Z,11Z,14Z,17Z)) + Phosphatidylethanolamine(16:1(9Z)/18:3(6Z,9Z,12Z)) → 1-Acyl-sn-glycero-3-phosphoethanolamine (n-C16:1) + Triacylglycerol (18:2(9Z,12Z)/20:5(5Z,8Z,11Z,14Z,17Z)/18:3(6Z,9Z,12Z))  (cytosol)
   Genes: PHATRDRAFT_49702

249. Phospholipid: diacylglycerol acyltransferase (18:2(9Z,12Z)/20:5(5Z,8Z,11Z,14Z,17Z)/18:3(6Z,9Z,12Z)) (PLDAGAT_LNA_EPA_GLNA_PE_12_c)
   1,2-Diacyl-sn-glycerol(18:2(9Z,12Z)/20:5(5Z,8Z,11Z,14Z,17Z)) + Phosphatidylethanolamine(18:0/18:3(6Z,9Z,12Z)) → 1-Acyl-sn-glycero-3-phosphoethanolamine (n-C18:0) + Triacylglycerol (18:2(9Z,12Z)/20:5(5Z,8Z,11Z,14Z,17Z)/18:3(6Z,9Z,12Z))  (cytosol)
   Genes: PHATRDRAFT_49702

250. Phospholipid: diacylglycerol acyltransferase (18:2(9Z,12Z)/20:5(5Z,8Z,11Z,14Z,17Z)/18:3(6Z,9Z,12Z)) (PLDAGAT_LNA_EPA_GLNA_PE_13_c)
   1,2-Diacyl-sn-glycerol(18:2(9Z,12Z)/20:5(5Z,8Z,11Z,14Z,17Z)) + Phosphatidylethanolamine(18:2(9Z,12Z)/18:3(6Z,9Z,12Z)) → 1-18:2(9Z,12Z)-2-lysophosphatidylethanolamine + Triacylglycerol (18:2(9Z,12Z)/20:5(5Z,8Z,11Z,14Z,17Z)/18:3(6Z,9Z,12Z))  (cytosol)
   Genes: PHATRDRAFT_49702

251. Phospholipid: diacylglycerol acyltransferase (18:2(9Z,12Z)/20:5(5Z,8Z,11Z,14Z,17Z)/18:3(6Z,9Z,12Z)) (PLDAGAT_LNA_EPA_GLNA_PE_14_c)
   1,2-Diacyl-sn-glycerol(18:2(9Z,12Z)/20:5(5Z,8Z,11Z,14Z,17Z)) + Phosphatidylethanolamine(18:1(9Z)/18:3(6Z,9Z,12Z)) → 1-Acyl-sn-glycero-3-phosphoethanolamine (n-C18:1) + Triacylglycerol (18:2(9Z,12Z)/20:5(5Z,8Z,11Z,14Z,17Z)/18:3(6Z,9Z,12Z))  (cytosol)
   Genes: PHATRDRAFT_49702

252. Phospholipid: diacylglycerol acyltransferase (18:2(9Z,12Z)/20:5(5Z,8Z,11Z,14Z,17Z)/18:3(6Z,9Z,12Z)) (PLDAGAT_LNA_EPA_GLNA_PE_15_c)
   1,2-Diacyl-sn-glycerol(18:2(9Z,12Z)/20:5(5Z,8Z,11Z,14Z,17Z)) + Phosphatidylethanolamine(20:5(5Z,8Z,11Z,14Z,17Z)/18:3(6Z,9Z,12Z)) → 1-20:5(5Z,8Z,11Z,14Z,17Z)-2-lysophosphatidylethanolamine + Triacylglycerol (18:2(9Z,12Z)/20:5(5Z,8Z,11Z,14Z,17Z)/18:3(6Z,9Z,12Z))  (cytosol)
   Genes: PHATRDRAFT_49702

253. Phospholipid: diacylglycerol acyltransferase (18:2(9Z,12Z)/20:5(5Z,8Z,11Z,14Z,17Z)/18:3(6Z,9Z,12Z)) (PLDAGAT_LNA_EPA_GLNA_PE_16_c)
   1,2-Diacyl-sn-glycerol(18:2(9Z,12Z)/20:5(5Z,8Z,11Z,14Z,17Z)) + Phosphatidylethanolamine(22:6(4Z,7Z,10Z,13Z,16Z,19Z)/18:3(6Z,9Z,12Z)) → 1-22:6(4Z,7Z,10Z,13Z,16Z,19Z)-2-lysophosphatidylethanolamine + Triacylglycerol (18:2(9Z,12Z)/20:5(5Z,8Z,11Z,14Z,17Z)/18:3(6Z,9Z,12Z))  (cytosol)
   Genes: PHATRDRAFT_49702

254. Phospholipid: diacylglycerol acyltransferase (14:0/14:0/16:1(9Z)) (PLDAGAT_MYRS_MYRS_HDE_PC_1_c)
   1,2-Diacyl-sn-glycerol (ditetradecanoyl, n-C14:0) + Phosphatidylcholine(14:0/16:1(9Z)) → 1-14:0-2-lysophosphatidylcholine + Triacylglycerol (14:0/14:0/16:1(9Z))  (cytosol)
   Genes: PHATRDRAFT_49702

255. Phospholipid: diacylglycerol acyltransferase (14:0/14:0/16:1(9Z)) (PLDAGAT_MYRS_MYRS_HDE_PC_2_c)
   1,2-Diacyl-sn-glycerol (ditetradecanoyl, n-C14:0) + Phosphatidylcholine(16:0/16:1(9Z)) → 1-16:0-2-lysophosphatidylcholine + Triacylglycerol (14:0/14:0/16:1(9Z))  (cytosol)
   Genes: PHATRDRAFT_49702

256. Phospholipid: diacylglycerol acyltransferase (14:0/14:0/16:1(9Z)) (PLDAGAT_MYRS_MYRS_HDE_PC_3_c)
   1,2-Diacyl-sn-glycerol (ditetradecanoyl, n-C14:0) + Phosphatidylcholine(16:1(9Z)/16:1(9Z)) → 1-16:1(9Z)-2-lysophosphatidylcholine + Triacylglycerol (14:0/14:0/16:1(9Z))  (cytosol)
   Genes: PHATRDRAFT_49702

257. Phospholipid: diacylglycerol acyltransferase (14:0/14:0/16:1(9Z)) (PLDAGAT_MYRS_MYRS_HDE_PC_4_c)
   1,2-Diacyl-sn-glycerol (ditetradecanoyl, n-C14:0) + Phosphatidylcholine(18:0/16:1(9Z)) → 1-18:0-2-lysophosphatidylcholine + Triacylglycerol (14:0/14:0/16:1(9Z))  (cytosol)
   Genes: PHATRDRAFT_49702

258. Phospholipid: diacylglycerol acyltransferase (14:0/14:0/16:1(9Z)) (PLDAGAT_MYRS_MYRS_HDE_PC_5_c)
   1,2-Diacyl-sn-glycerol (ditetradecanoyl, n-C14:0) + Phosphatidylcholine(18:1(9Z)/16:1(9Z)) → 1-18:1(9Z)-2-lysophosphatidylcholine + Triacylglycerol (14:0/14:0/16:1(9Z))  (cytosol)
   Genes: PHATRDRAFT_49702

259. Phospholipid: diacylglycerol acyltransferase (14:0/14:0/16:1(9Z)) (PLDAGAT_MYRS_MYRS_HDE_PC_6_c)
   1,2-Diacyl-sn-glycerol (ditetradecanoyl, n-C14:0) + Phosphatidylcholine(20:5(5Z,8Z,11Z,14Z,17Z)/16:1(9Z)) → 1-20:5(5Z,8Z,11Z,14Z,17Z)-2-lysophosphatidylcholine + Triacylglycerol (14:0/14:0/16:1(9Z))  (cytosol)
   Genes: PHATRDRAFT_49702

260. Phospholipid: diacylglycerol acyltransferase (14:0/14:0/16:1(9Z)) (PLDAGAT_MYRS_MYRS_HDE_PC_7_c)
   1,2-Diacyl-sn-glycerol (ditetradecanoyl, n-C14:0) + Phosphatidylcholine(22:6(4Z,7Z,10Z,13Z,16Z,19Z)/16:1(9Z)) → 1-22:6(4Z,7Z,10Z,13Z,16Z,19Z)-2-lysophosphatidylcholine + Triacylglycerol (14:0/14:0/16:1(9Z))  (cytosol)
   Genes: PHATRDRAFT_49702

261. Phospholipid: diacylglycerol acyltransferase (14:0/14:0/16:1(9Z)) (PLDAGAT_MYRS_MYRS_HDE_PC_8_c)
   1,2-Diacyl-sn-glycerol (ditetradecanoyl, n-C14:0) + Phosphatidylcholine(18:2(9Z,12Z)/16:1(9Z)) → 1-18:2(9Z,12Z)-2-lysophosphatidylcholine + Triacylglycerol (14:0/14:0/16:1(9Z))  (cytosol)
   Genes: PHATRDRAFT_49702

262. Phospholipid: diacylglycerol acyltransferase (14:0/14:0/16:1(9Z)) (PLDAGAT_MYRS_MYRS_HDE_PE_9_c)
   1,2-Diacyl-sn-glycerol (ditetradecanoyl, n-C14:0) + Phosphatidylethanolamine(14:0/16:1(9Z)) → 1-Acyl-sn-glycero-3-phosphoethanolamine (n-C14:0) + Triacylglycerol (14:0/14:0/16:1(9Z))  (cytosol)
   Genes: PHATRDRAFT_49702

263. Phospholipid: diacylglycerol acyltransferase (14:0/14:0/16:1(9Z)) (PLDAGAT_MYRS_MYRS_HDE_PE_10_c)
   1,2-Diacyl-sn-glycerol (ditetradecanoyl, n-C14:0) + Phosphatidylethanolamine(16:0/16:1(9Z)) → 1-Acyl-sn-glycero-3-phosphoethanolamine (n-C16:0) + Triacylglycerol (14:0/14:0/16:1(9Z))  (cytosol)
   Genes: PHATRDRAFT_49702

264. Phospholipid: diacylglycerol acyltransferase (14:0/14:0/16:1(9Z)) (PLDAGAT_MYRS_MYRS_HDE_PE_11_c)
   1,2-Diacyl-sn-glycerol (ditetradecanoyl, n-C14:0) + Phosphatidylethanolamine (dihexadec-9enoyl, n-C16:1) → 1-Acyl-sn-glycero-3-phosphoethanolamine (n-C16:1) + Triacylglycerol (14:0/14:0/16:1(9Z))  (cytosol)
   Genes: PHATRDRAFT_49702

265. Phospholipid: diacylglycerol acyltransferase (14:0/14:0/16:1(9Z)) (PLDAGAT_MYRS_MYRS_HDE_PE_12_c)
   1,2-Diacyl-sn-glycerol (ditetradecanoyl, n-C14:0) + Phosphatidylethanolamine(18:0/16:1(9Z)) → 1-Acyl-sn-glycero-3-phosphoethanolamine (n-C18:0) + Triacylglycerol (14:0/14:0/16:1(9Z))  (cytosol)
   Genes: PHATRDRAFT_49702

266. Phospholipid: diacylglycerol acyltransferase (14:0/14:0/16:1(9Z)) (PLDAGAT_MYRS_MYRS_HDE_PE_13_c)
   1,2-Diacyl-sn-glycerol (ditetradecanoyl, n-C14:0) + Phosphatidylethanolamine(18:1(9Z)/16:1(9Z)) → 1-Acyl-sn-glycero-3-phosphoethanolamine (n-C18:1) + Triacylglycerol (14:0/14:0/16:1(9Z))  (cytosol)
   Genes: PHATRDRAFT_49702

267. Phospholipid: diacylglycerol acyltransferase (14:0/14:0/16:1(9Z)) (PLDAGAT_MYRS_MYRS_HDE_PE_14_c)
   1,2-Diacyl-sn-glycerol (ditetradecanoyl, n-C14:0) + Phosphatidylethanolamine(20:5(5Z,8Z,11Z,14Z,17Z)/16:1(9Z)) → 1-20:5(5Z,8Z,11Z,14Z,17Z)-2-lysophosphatidylethanolamine + Triacylglycerol (14:0/14:0/16:1(9Z))  (cytosol)
   Genes: PHATRDRAFT_49702

268. Phospholipid: diacylglycerol acyltransferase (14:0/14:0/16:1(9Z)) (PLDAGAT_MYRS_MYRS_HDE_PE_15_c)
   1,2-Diacyl-sn-glycerol (ditetradecanoyl, n-C14:0) + Phosphatidylethanolamine(22:6(4Z,7Z,10Z,13Z,16Z,19Z)/16:1(9Z)) → 1-22:6(4Z,7Z,10Z,13Z,16Z,19Z)-2-lysophosphatidylethanolamine + Triacylglycerol (14:0/14:0/16:1(9Z))  (cytosol)
   Genes: PHATRDRAFT_49702

269. Phospholipid: diacylglycerol acyltransferase (14:0/14:0/16:1(9Z)) (PLDAGAT_MYRS_MYRS_HDE_PE_16_c)
   1,2-Diacyl-sn-glycerol (ditetradecanoyl, n-C14:0) + Phosphatidylethanolamine(18:2(9Z,12Z)/16:1(9Z)) → 1-18:2(9Z,12Z)-2-lysophosphatidylethanolamine + Triacylglycerol (14:0/14:0/16:1(9Z))  (cytosol)
   Genes: PHATRDRAFT_49702

270. Phospholipid: diacylglycerol acyltransferase (16:0/14:0/16:0) (PLDAGAT_PALM_MYRS_PALM_PC_1_c)
   1,2-Diacyl-sn-glycerol(16:0/14:0) + Phosphatidylcholine(14:0/16:0) → 1-14:0-2-lysophosphatidylcholine + Triacylglycerol (16:0/14:0/16:0)  (cytosol)
   Genes: PHATRDRAFT_49702

271. Phospholipid: diacylglycerol acyltransferase (16:0/14:0/16:0) (PLDAGAT_PALM_MYRS_PALM_PC_2_c)
   1,2-Diacyl-sn-glycerol(16:0/14:0) + Phosphatidylcholine(16:0/16:0) → 1-16:0-2-lysophosphatidylcholine + Triacylglycerol (16:0/14:0/16:0)  (cytosol)
   Genes: PHATRDRAFT_49702

272. Phospholipid: diacylglycerol acyltransferase (16:0/14:0/16:0) (PLDAGAT_PALM_MYRS_PALM_PC_3_c)
   1,2-Diacyl-sn-glycerol(16:0/14:0) + Phosphatidylcholine(16:1(9Z)/16:0) → 1-16:1(9Z)-2-lysophosphatidylcholine + Triacylglycerol (16:0/14:0/16:0)  (cytosol)
   Genes: PHATRDRAFT_49702

273. Phospholipid: diacylglycerol acyltransferase (16:0/14:0/16:0) (PLDAGAT_PALM_MYRS_PALM_PC_4_c)
   1,2-Diacyl-sn-glycerol(16:0/14:0) + Phosphatidylcholine(18:0/16:0) → 1-18:0-2-lysophosphatidylcholine + Triacylglycerol (16:0/14:0/16:0)  (cytosol)
   Genes: PHATRDRAFT_49702

274. Phospholipid: diacylglycerol acyltransferase (16:0/14:0/16:0) (PLDAGAT_PALM_MYRS_PALM_PC_5_c)
   1,2-Diacyl-sn-glycerol(16:0/14:0) + Phosphatidylcholine(18:1(9Z)/16:0) → 1-18:1(9Z)-2-lysophosphatidylcholine + Triacylglycerol (16:0/14:0/16:0)  (cytosol)
   Genes: PHATRDRAFT_49702

275. Phospholipid: diacylglycerol acyltransferase (16:0/14:0/16:0) (PLDAGAT_PALM_MYRS_PALM_PC_6_c)
   1,2-Diacyl-sn-glycerol(16:0/14:0) + Phosphatidylcholine(20:5(5Z,8Z,11Z,14Z,17Z)/16:0) → 1-20:5(5Z,8Z,11Z,14Z,17Z)-2-lysophosphatidylcholine + Triacylglycerol (16:0/14:0/16:0)  (cytosol)
   Genes: PHATRDRAFT_49702

276. Phospholipid: diacylglycerol acyltransferase (16:0/14:0/16:0) (PLDAGAT_PALM_MYRS_PALM_PC_7_c)
   1,2-Diacyl-sn-glycerol(16:0/14:0) + Phosphatidylcholine(22:6(4Z,7Z,10Z,13Z,16Z,19Z)/16:0) → 1-22:6(4Z,7Z,10Z,13Z,16Z,19Z)-2-lysophosphatidylcholine + Triacylglycerol (16:0/14:0/16:0)  (cytosol)
   Genes: PHATRDRAFT_49702

277. Phospholipid: diacylglycerol acyltransferase (16:0/14:0/16:0) (PLDAGAT_PALM_MYRS_PALM_PC_8_c)
   1,2-Diacyl-sn-glycerol(16:0/14:0) + Phosphatidylcholine(18:2(9Z,12Z)/16:0) → 1-18:2(9Z,12Z)-2-lysophosphatidylcholine + Triacylglycerol (16:0/14:0/16:0)  (cytosol)
   Genes: PHATRDRAFT_49702

278. Phospholipid: diacylglycerol acyltransferase (16:0/14:0/16:0) (PLDAGAT_PALM_MYRS_PALM_PE_9_c)
   1,2-Diacyl-sn-glycerol(16:0/14:0) + Phosphatidylethanolamine(14:0/16:0) → 1-Acyl-sn-glycero-3-phosphoethanolamine (n-C14:0) + Triacylglycerol (16:0/14:0/16:0)  (cytosol)
   Genes: PHATRDRAFT_49702

279. Phospholipid: diacylglycerol acyltransferase (16:0/14:0/16:0) (PLDAGAT_PALM_MYRS_PALM_PE_10_c)
   1,2-Diacyl-sn-glycerol(16:0/14:0) + Phosphatidylethanolamine (dihexadecanoyl, n-C16:0) → 1-Acyl-sn-glycero-3-phosphoethanolamine (n-C16:0) + Triacylglycerol (16:0/14:0/16:0)  (cytosol)
   Genes: PHATRDRAFT_49702

280. Phospholipid: diacylglycerol acyltransferase (16:0/14:0/16:0) (PLDAGAT_PALM_MYRS_PALM_PE_11_c)
   1,2-Diacyl-sn-glycerol(16:0/14:0) + Phosphatidylethanolamine(16:1(9Z)/16:0) → 1-Acyl-sn-glycero-3-phosphoethanolamine (n-C16:1) + Triacylglycerol (16:0/14:0/16:0)  (cytosol)
   Genes: PHATRDRAFT_49702

281. Phospholipid: diacylglycerol acyltransferase (16:0/14:0/16:0) (PLDAGAT_PALM_MYRS_PALM_PE_12_c)
   1,2-Diacyl-sn-glycerol(16:0/14:0) + Phosphatidylethanolamine(18:0/16:0) → 1-Acyl-sn-glycero-3-phosphoethanolamine (n-C18:0) + Triacylglycerol (16:0/14:0/16:0)  (cytosol)
   Genes: PHATRDRAFT_49702

282. Phospholipid: diacylglycerol acyltransferase (16:0/14:0/16:0) (PLDAGAT_PALM_MYRS_PALM_PE_13_c)
   1,2-Diacyl-sn-glycerol(16:0/14:0) + Phosphatidylethanolamine(18:1(9Z)/16:0) → 1-Acyl-sn-glycero-3-phosphoethanolamine (n-C18:1) + Triacylglycerol (16:0/14:0/16:0)  (cytosol)
   Genes: PHATRDRAFT_49702

283. Phospholipid: diacylglycerol acyltransferase (16:0/14:0/16:0) (PLDAGAT_PALM_MYRS_PALM_PE_14_c)
   1,2-Diacyl-sn-glycerol(16:0/14:0) + Phosphatidylethanolamine(20:5(5Z,8Z,11Z,14Z,17Z)/16:0) → 1-20:5(5Z,8Z,11Z,14Z,17Z)-2-lysophosphatidylethanolamine + Triacylglycerol (16:0/14:0/16:0)  (cytosol)
   Genes: PHATRDRAFT_49702

284. Phospholipid: diacylglycerol acyltransferase (16:0/14:0/16:0) (PLDAGAT_PALM_MYRS_PALM_PE_15_c)
   1,2-Diacyl-sn-glycerol(16:0/14:0) + Phosphatidylethanolamine(22:6(4Z,7Z,10Z,13Z,16Z,19Z)/16:0) → 1-22:6(4Z,7Z,10Z,13Z,16Z,19Z)-2-lysophosphatidylethanolamine + Triacylglycerol (16:0/14:0/16:0)  (cytosol)
   Genes: PHATRDRAFT_49702

285. Phospholipid: diacylglycerol acyltransferase (16:0/14:0/16:0) (PLDAGAT_PALM_MYRS_PALM_PE_16_c)
   1,2-Diacyl-sn-glycerol(16:0/14:0) + Phosphatidylethanolamine(18:2(9Z,12Z)/16:0) → 1-18:2(9Z,12Z)-2-lysophosphatidylethanolamine + Triacylglycerol (16:0/14:0/16:0)  (cytosol)
   Genes: PHATRDRAFT_49702

286. Phospholipid: diacylglycerol acyltransferase (22:6(4Z,7Z,10Z,13Z,16Z,19Z)/20:5(5Z,8Z,11Z,14Z,17Z)/20:4(5Z,8Z,11Z,14Z)) (PLDAGAT_DHA_EPA_ARA_PC_1_c)
   1,2-Diacyl-sn-glycerol(22:6(4Z,7Z,10Z,13Z,16Z,19Z)/20:5(5Z,8Z,11Z,14Z,17Z)) + Phosphatidylcholine(14:0/20:4(5Z,8Z,11Z,14Z)) → 1-14:0-2-lysophosphatidylcholine + Triacylglycerol (22:6(4Z,7Z,10Z,13Z,16Z,19Z)/20:5(5Z,8Z,11Z,14Z,17Z)/20:4(5Z,8Z,11Z,14Z))  (cytosol)
   Genes: PHATRDRAFT_49702

287. Phospholipid: diacylglycerol acyltransferase (22:6(4Z,7Z,10Z,13Z,16Z,19Z)/20:5(5Z,8Z,11Z,14Z,17Z)/20:4(5Z,8Z,11Z,14Z)) (PLDAGAT_DHA_EPA_ARA_PC_2_c)
   1,2-Diacyl-sn-glycerol(22:6(4Z,7Z,10Z,13Z,16Z,19Z)/20:5(5Z,8Z,11Z,14Z,17Z)) + Phosphatidylcholine(16:0/20:4(5Z,8Z,11Z,14Z)) → 1-16:0-2-lysophosphatidylcholine + Triacylglycerol (22:6(4Z,7Z,10Z,13Z,16Z,19Z)/20:5(5Z,8Z,11Z,14Z,17Z)/20:4(5Z,8Z,11Z,14Z))  (cytosol)
   Genes: PHATRDRAFT_49702

288. Phospholipid: diacylglycerol acyltransferase (22:6(4Z,7Z,10Z,13Z,16Z,19Z)/20:5(5Z,8Z,11Z,14Z,17Z)/20:4(5Z,8Z,11Z,14Z)) (PLDAGAT_DHA_EPA_ARA_PC_3_c)
   1,2-Diacyl-sn-glycerol(22:6(4Z,7Z,10Z,13Z,16Z,19Z)/20:5(5Z,8Z,11Z,14Z,17Z)) + Phosphatidylcholine(16:1(9Z)/20:4(5Z,8Z,11Z,14Z)) → 1-16:1(9Z)-2-lysophosphatidylcholine + Triacylglycerol (22:6(4Z,7Z,10Z,13Z,16Z,19Z)/20:5(5Z,8Z,11Z,14Z,17Z)/20:4(5Z,8Z,11Z,14Z))  (cytosol)
   Genes: PHATRDRAFT_49702

289. Phospholipid: diacylglycerol acyltransferase (22:6(4Z,7Z,10Z,13Z,16Z,19Z)/20:5(5Z,8Z,11Z,14Z,17Z)/20:4(5Z,8Z,11Z,14Z)) (PLDAGAT_DHA_EPA_ARA_PC_4_c)
   1,2-Diacyl-sn-glycerol(22:6(4Z,7Z,10Z,13Z,16Z,19Z)/20:5(5Z,8Z,11Z,14Z,17Z)) + Phosphatidylcholine(18:0/20:4(5Z,8Z,11Z,14Z)) → 1-18:0-2-lysophosphatidylcholine + Triacylglycerol (22:6(4Z,7Z,10Z,13Z,16Z,19Z)/20:5(5Z,8Z,11Z,14Z,17Z)/20:4(5Z,8Z,11Z,14Z))  (cytosol)
   Genes: PHATRDRAFT_49702

290. Phospholipid: diacylglycerol acyltransferase (22:6(4Z,7Z,10Z,13Z,16Z,19Z)/20:5(5Z,8Z,11Z,14Z,17Z)/20:4(5Z,8Z,11Z,14Z)) (PLDAGAT_DHA_EPA_ARA_PC_5_c)
   1,2-Diacyl-sn-glycerol(22:6(4Z,7Z,10Z,13Z,16Z,19Z)/20:5(5Z,8Z,11Z,14Z,17Z)) + Phosphatidylcholine(18:2(9Z,12Z)/20:4(5Z,8Z,11Z,14Z)) → 1-18:2(9Z,12Z)-2-lysophosphatidylcholine + Triacylglycerol (22:6(4Z,7Z,10Z,13Z,16Z,19Z)/20:5(5Z,8Z,11Z,14Z,17Z)/20:4(5Z,8Z,11Z,14Z))  (cytosol)
   Genes: PHATRDRAFT_49702

291. Phospholipid: diacylglycerol acyltransferase (22:6(4Z,7Z,10Z,13Z,16Z,19Z)/20:5(5Z,8Z,11Z,14Z,17Z)/20:4(5Z,8Z,11Z,14Z)) (PLDAGAT_DHA_EPA_ARA_PC_6_c)
   1,2-Diacyl-sn-glycerol(22:6(4Z,7Z,10Z,13Z,16Z,19Z)/20:5(5Z,8Z,11Z,14Z,17Z)) + Phosphatidylcholine(18:1(9Z)/20:4(5Z,8Z,11Z,14Z)) → 1-18:1(9Z)-2-lysophosphatidylcholine + Triacylglycerol (22:6(4Z,7Z,10Z,13Z,16Z,19Z)/20:5(5Z,8Z,11Z,14Z,17Z)/20:4(5Z,8Z,11Z,14Z))  (cytosol)
   Genes: PHATRDRAFT_49702